fatty acid alpha-oxidation II in an organism or community that the file does not name
Subsystem of filtered-Reactions.tbl (DriesClose/Validation-PaRMMoSaHN), a genome-scale metabolic model of an organism or community that the file does not name. It holds 25 reactions and 3 genes.

reaction | equation | compartment | EC | gene rule | PMID
rxn00196_c0: 2,5-dioxopentanoate:NADP+ 5-oxidoreductase | H2O + NADP + 2,5-Dioxopentanoate <=> 2 H+ + 2-Oxoglutarate + NADPH | cytosol | 1.2.1.3, 1.1.1.70 | BPNJPA_01710 or BPNJPA_01715 or BPNJPA_14555 | -
rxn00506_c0: Acetaldehyde:NAD+ oxidoreductase | H2O + NAD + Acetaldehyde => 2 H+ + NADH + Acetate | cytosol | 1.2.1.3, 1.1.1.70 | BPNJPA_01710 or BPNJPA_01715 or BPNJPA_14555 | -
rxn00653_c0: 3-aminopropanal:NAD+ oxidoreductase | 2 H+ + NADH + beta-Alanine <=> H2O + NAD + 3-Aminopropanal | cytosol | 1.2.1.3, 1.1.1.70 | BPNJPA_01710 or BPNJPA_01715 or BPNJPA_14555 | -
rxn01286_c0: D-Glyceraldehyde:NAD+ oxidoreductase | H2O + NAD + D-Glyceraldehyde => 2 H+ + NADH + Glycerate | cytosol | 1.2.1.3, 1.1.1.70 | BPNJPA_01710 or BPNJPA_01715 or BPNJPA_14555 | -
rxn01459_c0: 4-Aminobutyraldehyde:NAD+ oxidoreductase | H2O + NADP + 4-Aminobutanal => 2 H+ + NADPH + GABA | cytosol | 1.2.1.3, 1.1.1.70 | BPNJPA_01710 or BPNJPA_01715 or BPNJPA_14555 | -
rxn01851_c0: 4-aminobutanal:NAD+ 1-oxidoreductase | H2O + NAD + 4-Aminobutanal => 2 H+ + NADH + GABA | cytosol | 1.2.1.3, 1.1.1.70 | BPNJPA_01710 or BPNJPA_01715 or BPNJPA_14555 | -
rxn01937_c0: Indole-3-acetaldehyde:NAD+ oxidoreductase | H2O + NAD + Indoleacetaldehyde <=> 2 H+ + NADH + Indoleacetate | cytosol | 1.2.1.3, 1.1.1.70 | BPNJPA_01710 or BPNJPA_01715 or BPNJPA_14555 | -
rxn02106_c0: 2-Propyn-1-al:NAD+ oxidoreductase | H2O + NAD + 2-Propyn-1-al <=> 2 H+ + NADH + Propynoate | cytosol | 1.2.1.3, 1.1.1.70 | BPNJPA_01710 or BPNJPA_01715 or BPNJPA_14555 | -
rxn02122_c0: D-Glucuronolactone:NAD+ oxidoreductase | 2 H2O + NAD + Glucurone => 3 H+ + NADH + D-Glucarate | cytosol | 1.2.1.3, 1.1.1.70 | BPNJPA_01710 or BPNJPA_01715 or BPNJPA_14555 | -
rxn02350_c0: 4-Trimethylammoniobutanal:NAD+ 1-oxidoreductase | H2O + NAD + 4-Trimethylammoniobutanal <=> 2 H+ + NADH + gamma-butyrobetaine | cytosol | 1.2.1.3, 1.1.1.70 | BPNJPA_01710 or BPNJPA_01715 or BPNJPA_14555 | -
rxn02364_c0: 3,4-Dihydroxyphenylacetaldehyde:NAD+ oxidoreductase | H2O + NAD + Protocatechuatealdehyde <=> 2 H+ + NADH + Homoprotocatechuate | cytosol | 1.2.1.3, 1.1.1.70 | BPNJPA_01710 or BPNJPA_01715 or BPNJPA_14555 | -
rxn02729_c0: (S)-Methylmalonate semialdehyde:NAD+ oxidoreductase | H2O + NAD + 3-Oxo-2-methylpropanoate <=> 2 H+ + NADH + Methylmalonate | cytosol | 1.2.1.3, 1.1.1.70 | BPNJPA_01710 or BPNJPA_01715 or BPNJPA_14555 | -
rxn02853_c0: Imidazole acetaldehyde:NAD+ oxidoreductase | H2O + NAD + Imidazole acetaldehyde <=> 2 H+ + NADH + 4-Imidazoleacetate | cytosol | 1.2.1.3, 1.1.1.70 | BPNJPA_01710 or BPNJPA_01715 or BPNJPA_14555 | -
rxn03106_c0: 3alpha,7alpha-Dihydroxy-5beta-cholestan-26-al:NAD+ oxidoreductase | H2O + NAD + 3alpha,7alpha-Dihydroxy-5beta-cholestan-26-al <=> 2 H+ + NADH + 3alpha,7alpha-Dihydroxy-5beta-cholestanate | cytosol | 1.2.1.3, 1.1.1.70 | BPNJPA_01710 or BPNJPA_01715 or BPNJPA_14555 | -
rxn03335_c0: 3,4-Dihydroxymandelaldehyde:NAD+ oxidoreductase | H2O + NAD + 3,4-Dihydroxymandelaldehyde <=> 2 H+ + NADH + Dihydroxymandelic acid | cytosol | 1.2.1.3, 1.1.1.70 | BPNJPA_01710 or BPNJPA_01715 or BPNJPA_14555 | -
rxn03343_c0: 3-Methoxy-4-hydroxyphenylglycolaldehyde:NAD+ oxidoreductase | H2O + NAD + 3-Methoxy-4-hydroxyphenylglycolaldehyde <=> 2 H+ + NADH + Vanillylmandelic acid | cytosol | 1.2.1.3, 1.1.1.70 | BPNJPA_01710 or BPNJPA_01715 or BPNJPA_14555 | -
rxn03354_c0: 5-Hydroxyindoleacetaldehyde:NAD+ oxidoreductase | H2O + NAD + 5-Hydroxyindoleacetaldehyde <=> 2 H+ + NADH + 5-Hydroxyindoleacetate | cytosol | 1.2.1.3, 1.1.1.70 | BPNJPA_01710 or BPNJPA_01715 or BPNJPA_14555 | -
rxn03423_c0: N4-Acetylaminobutanal:NAD+ oxidoreductase | H2O + NAD + N4-Acetylaminobutanal <=> 2 H+ + NADH + 4-Acetamidobutanoate | cytosol | 1.2.1.3, 1.1.1.70 | BPNJPA_01710 or BPNJPA_01715 or BPNJPA_14555 | -
rxn03598_c0: Chloroacetaldehyde:NAD+ oxidoreductase | H2O + NAD + 2-Chloroethanal <=> 2 H+ + NADH + Chloroacetic acid | cytosol | 1.2.1.3, 1.1.1.70 | BPNJPA_01710 or BPNJPA_01715 or BPNJPA_14555 | -
rxn04234_c0: Aldehyde:NAD+ oxidoreductase | H2O + NAD + Perillaldehyde <=> 2 H+ + NADH + Perillic acid | cytosol | 1.2.1.3, 1.1.1.70 | BPNJPA_01710 or BPNJPA_01715 or BPNJPA_14555 | -
rxn09975_c0: 1-octanal dehydrogenase (NAD+) | H2O + NAD + octanal <=> 2 H+ + NADH + octanoate | cytosol | 1.2.1.3, 1.1.1.70 | BPNJPA_01710 or BPNJPA_01715 or BPNJPA_14555 | -
rxn19124_c0: fatty aldehyde dehydrogenase | H2O + NAD + 1-Octanal <=> 2 H+ + NADH + octanoate | cytosol | 1.2.1.3, 1.1.1.70 | BPNJPA_01710 or BPNJPA_01715 or BPNJPA_14555 | -
rxn31363_c0: aldehyde dehydrogenase, putative / antiquitin, putative | H2O + NADP + Acetaldehyde => 2 H+ + NADPH + Acetate | cytosol | 1.2.1.3, 1.1.1.70 | BPNJPA_01710 or BPNJPA_01715 or BPNJPA_14555 | -
rxn33160_c0: 3-Butyn-1-al:NAD+ oxidoreductase | H2O + NAD + 3-Butyn-1-al <=> 2 H+ + NADH + 3-Butynoate | cytosol | 1.2.1.3, 1.1.1.70 | BPNJPA_01710 or BPNJPA_01715 or BPNJPA_14555 | -
rxn38862_c0: ALDEHYDE DEHYDROGENASE | H2O + NAD + 2-Oxopropanal => Pyruvate + 2 H+ + NADH | cytosol | 1.2.1.3, 1.1.1.70 | BPNJPA_01710 or BPNJPA_01715 or BPNJPA_14555 | -